Pathway: Biosynthesis of ansamycins - Streptomyces sp. HP-A2021
KEGG pathway sthp01051
Organism: Streptomyces sp. HP-A2021 (Prokaryotes > Bacteria > Actinomycetota > Streptomyces)
Genes are placed on KEGG's reference pathway by orthology. The organism may not use every step.
Only part of this genome's gene assignments is listed here.
Class: Metabolism > Metabolism of terpenoids and polyketides

## Reactions
Aminofructose 6-phosphate => Iminoerythrose 4-phosphate. Aminofructose 6-phosphate + D-Ribose 5-phosphate <=> Iminoerythrose 4-phosphate + Sedoheptulose 7-phosphate (R06590, EC 2.2.1.1). Catalysed by transketolase: MQE23_09020.
